De Novo Triacylglycerol Biosynthesis TG(20:0/18:0/i-15:0) (SMP0105489, PW106530)

Organism: Rattus norvegicus
Category: Metabolic

Description:
A triglyceride (TG, triacylglycerol, TAG, or triacylglyceride) is an ester derived from glycerol and three fatty acids. Triglycerides are the main constituents of body fat in humans and other animals, as well as vegetable fat. They are also present in the blood to enable the bidirectional transference of adipose fat and blood glucose from the liver, and are a major component of human skin oils (Wikipedia). De novo biosynthesis of triglycerides is also known as the phosphatidic acid pathway, and it is mainly associated with the liver and adipose tissue. All membrane-localized enzymes are coloured dark green in the image. First, dihydroxyacetone phosphate (or glycerone phosphate) from glycolysis is used by the cytosolic enzyme glycerol-3-phosphate dehydrogenase [NAD(+)] to synthesize sn-glycerol 3-phosphate. Second, the mitochondrial outer membrane enzyme glycerol-3-phosphate acyltransferase esterifies an acyl-group to the sn-1 position of sn-glycerol 3-phosphate to form 1-acyl-sn-glycerol 3-phosphate (lysophosphatidic acid or LPA). The next three steps are localized to the endoplasmic reticulum membrane. The enzyme 1-acyl-sn-glycerol-3-phosphate acyltransferase converts LPA into phosphatidic acid (1,2-diacyl-sn-glycerol 3-phosphate) by esterifying an acyl-group to the sn-2 position of the glycerol backbone. Next, magnesium-dependent phosphatidate phosphatase catalyzes the conversion of phosphatidic acid into diacylglycerol. Last, the enzyme diacylglycerol O-acyltransferase synthesizes triacylglycerol from diacylglycerol and a fatty acyl-CoA.

Proteins:
Glycerol-3-phosphate dehydrogenase [NAD(+)] (Gpd1l, D3ZAP9); Glycerol-3-phosphate acyltransferase 2, mitochondrial (Gpat2, D3ZI76); 1-acylglycerol-3-phosphate O-acyltransferase 1; Lipin 2; Diacylglycerol O-acyltransferase 1 (Dgat1, Q9ERM3)

Metabolites:
Coenzyme A; DG(20:0/18:0/0:0); Dihydroxyacetone phosphate; Eicosanoyl-CoA; Glycerol 3-phosphate; Hydrogen Ion; Isopentadecanoyl-CoA; LPA(20:0/0:0); NAD; NADH; PA(20:0/18:0); Phosphate; Stearoyl-CoA; TG(20:0/18:0/i-15:0); Water

Reactions and transport:
1. NADH + Dihydroxyacetone phosphate + Hydrogen Ion => NAD + Glycerol 3-phosphate; catalysed by Glycerol-3-phosphate dehydrogenase [NAD(+)], cytoplasmic (Gpd1l)
2. Eicosanoyl-CoA + Glycerol 3-phosphate => Coenzyme A + LPA(20:0/0:0); catalysed by Glycerol-3-phosphate acyltransferase 2, mitochondrial (Gpat2)
3. Transport: LPA(20:0/0:0) [Mitochondrial Outer Membrane] => LPA(20:0/0:0) [Endoplasmic Reticulum Membrane]
4. LPA(20:0/0:0) + Stearoyl-CoA => Coenzyme A + PA(20:0/18:0); catalysed by 1-acylglycerol-3-phosphate O-acyltransferase 1
5. Water + PA(20:0/18:0) => DG(20:0/18:0/0:0) + Phosphate; catalysed by Lipin 2
6. DG(20:0/18:0/0:0) + Isopentadecanoyl-CoA => TG(20:0/18:0/i-15:0) + Coenzyme A; catalysed by Diacylglycerol O-acyltransferase (Dgat1)

Linked pathways:
Glycolysis via Dihydroxyacetone phosphate